Cholesterol degradation in an organism or community that the file does not name
Subsystem of GCF_001423055 (apachecolab/GEM-Generation-Pipeline), a genome-scale metabolic model of an organism or community that the file does not name. It holds 29 reactions and 3 genes.
The model file names no subsystems; reactions are grouped by the subsystem or pathway that their identifiers have in BiGG, VMH, KEGG or MetaCyc, so a group may be only a fragment of its pathway.

1. MNXR19104 (CHOL1)
   Chsterol c + NAD+ → Cholest-4-en-3-one + H+ + NADH  (cytosol)
   Genes: WP_055790350.1

2. MNXR19061 (CYP1)
   Cholest-4-en-3-one + NADH + O2 → H+ + H2O + 26-Hydroxycholest-4-en-3-one + NAD+  (cytosol)

3. CYP2
   26-Hydroxycholest-4-en-3-one + NAD+ → H+ + NADH + 26-Oxocholest-4-en-3-one  (cytosol)

4. CYP3
   H+ + NADH + O2 + 26-Oxocholest-4-en-3-one → 26-Carboxycholest-4-en-3-one + H2O + NAD+  (cytosol)

5. MNXR86378 (FADD17)
   ATP + 26-Carboxycholest-4-en-3-one + CoA + 3 H+ → ADP + CoA-cholest-4-en-3-one C8 side chain + Phosphate  (cytosol)

6. MNXR87732 (FADE281)
   CoA-cholest-4-en-3-one C8 side chain + FAD → CoA-24-ene-cholest-4-en-3-one C8 side chain + FADH2  (cytosol)

7. ECHA191
   CoA-24-ene-cholest-4-en-3-one C8 side chain + H2O ⇌ CoA-24-hydroxy-cholest-4-en-3-one C8 side chain  (cytosol)

8. FADB2
   CoA-24-hydroxy-cholest-4-en-3-one C8 side chain + NAD+ → H+ + NADH + CoA-24-one-cholest-4-en-3-one C8 side chain  (cytosol)

9. MNXR76950 (FADE51)
   CoA + CoA-24-one-cholest-4-en-3-one C8 side chain → CoA-cholest-4-en-3-one C5 side chain + Propanoyl-CoA  (cytosol)

10. MNXR87732 (CHOLCOA)
   CoA-cholest-4-en-3-one C5 side chain + FAD → CoA-22-ene-cholest-4-en-3-one C5 side chain + FADH2  (cytosol)

11. ECHA192
   CoA-22-ene-cholest-4-en-3-one C5 side chain + H2O ⇌ CoA-22-hydroxy-cholest-4-en-3-one C5 side chain  (cytosol)

12. FADB3
   CoA-22-hydroxy-cholest-4-en-3-one C5 side chain + NAD+ → H+ + NADH + CoA-22-one-cholest-4-en-3-one C5 side chain  (cytosol)

13. MNXR22325 (FADE52)
   CoA + CoA-22-one-cholest-4-en-3-one C5 side chain → Acetyl-CoA + CoA-cholest-4-en-3-one C3 side chain  (cytosol)

14. MNXR87738 (FADE282)
   CoA-cholest-4-en-3-one C3 side chain + FAD + H+ → CoA-20-ene-cholest-4-en-3-one C5 side chain + FADH2  (cytosol)

15. ECHA193
   CoA-20-ene-cholest-4-en-3-one C5 side chain + H2O ⇌ CoA-20-hydroxy-cholest-4-en-3-one C5 side chain  (cytosol)

16. MNXR76960 (PRCOA1)
   CoA-20-hydroxy-cholest-4-en-3-one C5 side chain → Androst-4-ene-3,17-dione + 4 H+ + Propanoyl-CoA  (cytosol)

17. MNXR85993 (KSTD)
   Androst-4-ene-3,17-dione + NAD+ → Androsta-1,4-diene-3,17-dione + H+ + NADH  (cytosol)

18. R09860 (KSH)
   Androsta-1,4-diene-3,17-dione + H+ + NADH + O2 → 9alpha-Hydroxyandrosta-1,4-diene-3,17-dione + H2O + NAD+  (cytosol)

19. MNXR19078 (3HSA)
   9alpha-Hydroxyandrosta-1,4-diene-3,17-dione → Secophenol  (cytosol)

20. MNXR75761 (HSA)
   Secophenol + Reduced FMN + O2 → 3,4-Dihydroxy-9,10-secoandrosta-1,3,5(10)-triene-9,17-dione + FMN C17H19N4O9P + H2O  (cytosol)
   Genes: WP_055785083.1

21. R04597 (HSAC)
   3,4-Dihydroxy-9,10-secoandrosta-1,3,5(10)-triene-9,17-dione + O2 → 9,10-disecoandrosta-1(10),2-dien-4-oate  (cytosol)

22. MNXR76953 (HDAD)
   9,10-disecoandrosta-1(10),2-dien-4-oate + H2O → (2Z,4Z)-2-Hydroxyhexa-2,4-dienoic acid + 3-[(3aS,4S,7aS)-7a-Methyl-1,5-dioxo-octahydro-1H-inden-4-yl]propanoic acid  (cytosol)
   Genes: WP_055794236.1

23. R09960 (HSAE)
   H2O + (2Z,4Z)-2-Hydroxyhexa-2,4-dienoic acid → 4-Hydroxy-2-oxohexanoic acid + H+  (cytosol)

24. HIPA
   H+ + 3-[(3aS,4S,7aS)-7a-Methyl-1,5-dioxo-octahydro-1H-inden-4-yl]propanoic acid + NADH → 3-[(3aS,4S,7aS)-7a-Methyl-1-hydroxy-5-oxo-octahydro-1H-inden-4-yl]propanoic acid + NAD+  (cytosol)

25. IPDAB
   3-[(3aS,4S,7aS)-7a-Methyl-1-hydroxy-5-oxo-octahydro-1H-inden-4-yl]propanoic acid + ATP + CoA + 3 H+ → 5-hydroxy-3-[(3aS,4S,5R,7aS)-7a-methyl-1,5-dioxo-octahydro-1H-inden-4-yl]propanoyl-CoA + AMP + Diphosphate  (cytosol)

26. MNXR87739 (FADE30)
   5-hydroxy-3-[(3aS,4S,5R,7aS)-7a-methyl-1,5-dioxo-octahydro-1H-inden-4-yl]propanoyl-CoA + FAD → FADH2 + (2E)-3-[(3aS,4S,5R,7aS)-5-hydroxy-7a-methyl-1-oxo-octahydro-1H-inden-4-yl]prop-2-enoyl-CoA  (cytosol)

27. MNXR84970 (ECHA20)
   H2O + (2E)-3-[(3aS,4S,5R,7aS)-5-hydroxy-7a-methyl-1-oxo-octahydro-1H-inden-4-yl]prop-2-enoyl-CoA → 3-[(3aS,4S,5R,7aS)-5-hydroxy-7a-methyl-1-oxo-octahydro-1H-inden-4-yl]-3-hydroxypropanoyl-CoA  (cytosol)

28. MNXR22345 (CHCD)
   3-[(3aS,4S,5R,7aS)-5-hydroxy-7a-methyl-1-oxo-octahydro-1H-inden-4-yl]-3-hydroxypropanoyl-CoA + NAD+ → H+ + 3-[(3aS,4S,5R,7aS)-5-hydroxy-7a-methyl-1-oxo-octahydro-1H-inden-4-yl]-3-oxopropanoyl-CoA + NADH  (cytosol)

29. HIAA
   H2O + 3-[(3aS,4S,5R,7aS)-5-hydroxy-7a-methyl-1-oxo-octahydro-1H-inden-4-yl]-3-oxopropanoyl-CoA → Acetyl-CoA + 3-[(3aS,4S,5R,7aS)-5-hydroxy-7a-methyl-1-oxo-octahydro-1H-indene-4-carboxylate  (cytosol)